Organism: Homo sapiens

Pathways:
Cardiolipin Biosynthesis CL(18:1(11Z)/18:2(9Z,12Z)/18:1(11Z)/20:4(5Z,8Z,11Z,14Z)) (SMP28673); Cardiolipin Biosynthesis CL(18:1(11Z)/18:2(9Z,12Z)/18:1(11Z)/22:5(4Z,7Z,10Z,13Z,16Z)) (SMP28674); Cardiolipin Biosynthesis CL(18:1(11Z)/18:2(9Z,12Z)/18:1(11Z)/22:5(7Z,10Z,13Z,16Z,19Z)) (SMP28675); Cardiolipin Biosynthesis CL(18:1(11Z)/18:2(9Z,12Z)/18:1(11Z)/22:6(4Z,7Z,10Z,13Z,16Z,19Z)) (SMP28676); Cardiolipin Biosynthesis CL(18:1(11Z)/18:2(9Z,12Z)/18:1(9Z)/16:0) (SMP28677); Cardiolipin Biosynthesis CL(18:1(11Z)/18:2(9Z,12Z)/18:1(9Z)/16:1(9Z)) (SMP28678); Cardiolipin Biosynthesis CL(18:1(11Z)/18:2(9Z,12Z)/18:1(9Z)/18:0) (SMP28679); Cardiolipin Biosynthesis CL(18:1(11Z)/18:2(9Z,12Z)/18:1(9Z)/18:1(11Z)) (SMP28680); Cardiolipin Biosynthesis CL(18:1(11Z)/18:2(9Z,12Z)/18:1(9Z)/18:1(9Z)) (SMP28681); Cardiolipin Biosynthesis CL(18:1(11Z)/18:2(9Z,12Z)/18:1(9Z)/18:2(9Z,12Z)) (SMP28682); Cardiolipin Biosynthesis CL(18:1(11Z)/18:2(9Z,12Z)/18:1(9Z)/20:4(5Z,8Z,11Z,14Z)) (SMP28683); Cardiolipin Biosynthesis CL(18:1(11Z)/18:2(9Z,12Z)/18:1(9Z)/22:5(4Z,7Z,10Z,13Z,16Z)) (SMP28684); Cardiolipin Biosynthesis CL(18:1(11Z)/18:2(9Z,12Z)/18:1(9Z)/22:5(7Z,10Z,13Z,16Z,19Z)) (SMP28685); Cardiolipin Biosynthesis CL(18:1(11Z)/18:2(9Z,12Z)/18:1(9Z)/22:6(4Z,7Z,10Z,13Z,16Z,19Z)) (SMP28686); Cardiolipin Biosynthesis CL(18:1(11Z)/18:2(9Z,12Z)/18:2(9Z,12Z)/16:0) (SMP28687); Cardiolipin Biosynthesis CL(18:1(11Z)/18:2(9Z,12Z)/18:2(9Z,12Z)/16:1(9Z)) (SMP28688); Cardiolipin Biosynthesis CL(18:1(11Z)/18:2(9Z,12Z)/18:2(9Z,12Z)/18:0) (SMP28689); Cardiolipin Biosynthesis CL(18:1(11Z)/18:2(9Z,12Z)/18:2(9Z,12Z)/18:1(11Z)) (SMP28690); Cardiolipin Biosynthesis CL(18:1(11Z)/18:2(9Z,12Z)/18:2(9Z,12Z)/18:1(9Z)) (SMP28691); Cardiolipin Biosynthesis CL(18:1(11Z)/18:2(9Z,12Z)/18:2(9Z,12Z)/18:2(9Z,12Z)) (SMP28692); Cardiolipin Biosynthesis CL(18:1(11Z)/18:2(9Z,12Z)/18:2(9Z,12Z)/20:4(5Z,8Z,11Z,14Z)) (SMP28693); Cardiolipin Biosynthesis CL(18:1(11Z)/18:2(9Z,12Z)/18:2(9Z,12Z)/22:5(4Z,7Z,10Z,13Z,16Z)) (SMP28694); Cardiolipin Biosynthesis CL(18:1(11Z)/18:2(9Z,12Z)/18:2(9Z,12Z)/22:5(7Z,10Z,13Z,16Z,19Z)) (SMP28695); Cardiolipin Biosynthesis CL(18:1(11Z)/18:2(9Z,12Z)/18:2(9Z,12Z)/22:6(4Z,7Z,10Z,13Z,16Z,19Z)) (SMP28696); Cardiolipin Biosynthesis CL(18:1(11Z)/18:2(9Z,12Z)/20:4(5Z,8Z,11Z,14Z)/18:1(11Z)) (SMP28697); Cardiolipin Biosynthesis CL(18:1(11Z)/18:2(9Z,12Z)/20:4(5Z,8Z,11Z,14Z)/18:1(9Z)) (SMP28698); Cardiolipin Biosynthesis CL(18:1(11Z)/18:2(9Z,12Z)/20:4(5Z,8Z,11Z,14Z)/18:2(9Z,12Z)) (SMP28699); Cardiolipin Biosynthesis CL(18:1(11Z)/18:2(9Z,12Z)/20:4(5Z,8Z,11Z,14Z)/20:4(5Z,8Z,11Z,14Z)) (SMP28700); Cardiolipin Biosynthesis CL(18:1(11Z)/18:2(9Z,12Z)/22:5(4Z,7Z,10Z,13Z,16Z)/18:1(11Z)) (SMP28701); Cardiolipin Biosynthesis CL(18:1(11Z)/18:2(9Z,12Z)/22:5(4Z,7Z,10Z,13Z,16Z)/18:1(9Z)) (SMP28702); Cardiolipin Biosynthesis CL(18:1(11Z)/18:2(9Z,12Z)/22:5(4Z,7Z,10Z,13Z,16Z)/18:2(9Z,12Z)) (SMP28703); Cardiolipin Biosynthesis CL(18:1(11Z)/18:2(9Z,12Z)/22:5(4Z,7Z,10Z,13Z,16Z)/22:5(4Z,7Z,10Z,13Z,16Z)) (SMP28704); Cardiolipin Biosynthesis CL(18:1(11Z)/18:2(9Z,12Z)/22:5(4Z,7Z,10Z,13Z,16Z)/22:5(7Z,10Z,13Z,16Z,19Z)) (SMP28705); Cardiolipin Biosynthesis CL(18:1(11Z)/18:2(9Z,12Z)/22:5(7Z,10Z,13Z,16Z,19Z)/18:1(11Z)) (SMP28706); Cardiolipin Biosynthesis CL(18:1(11Z)/18:2(9Z,12Z)/22:5(7Z,10Z,13Z,16Z,19Z)/18:1(9Z)) (SMP28707); Cardiolipin Biosynthesis CL(18:1(11Z)/18:2(9Z,12Z)/22:5(7Z,10Z,13Z,16Z,19Z)/18:2(9Z,12Z)) (SMP28708); Cardiolipin Biosynthesis CL(18:1(11Z)/18:2(9Z,12Z)/22:5(7Z,10Z,13Z,16Z,19Z)/22:5(4Z,7Z,10Z,13Z,16Z)) (SMP28709); Cardiolipin Biosynthesis CL(18:1(11Z)/18:2(9Z,12Z)/22:5(7Z,10Z,13Z,16Z,19Z)/22:5(7Z,10Z,13Z,16Z,19Z)) (SMP28710); Cardiolipin Biosynthesis CL(18:1(11Z)/18:2(9Z,12Z)/22:6(4Z,7Z,10Z,13Z,16Z,19Z)/18:1(11Z)) (SMP28711); Cardiolipin Biosynthesis CL(18:1(11Z)/18:2(9Z,12Z)/22:6(4Z,7Z,10Z,13Z,16Z,19Z)/18:1(9Z)) (SMP28712); Cardiolipin Biosynthesis CL(18:1(11Z)/18:2(9Z,12Z)/22:6(4Z,7Z,10Z,13Z,16Z,19Z)/18:2(9Z,12Z)) (SMP28713); Cardiolipin Biosynthesis CL(18:1(11Z)/18:2(9Z,12Z)/22:6(4Z,7Z,10Z,13Z,16Z,19Z)/22:6(4Z,7Z,10Z,13Z,16Z,19Z)) (SMP28714); Cardiolipin Biosynthesis CL(18:1(11Z)/20:4(5Z,8Z,11Z,14Z)/18:1(11Z)/20:4(5Z,8Z,11Z,14Z)) (SMP28715); Cardiolipin Biosynthesis CL(18:1(11Z)/20:4(5Z,8Z,11Z,14Z)/18:1(11Z)/22:5(4Z,7Z,10Z,13Z,16Z)) (SMP28716); Cardiolipin Biosynthesis CL(18:1(11Z)/20:4(5Z,8Z,11Z,14Z)/18:1(11Z)/22:5(7Z,10Z,13Z,16Z,19Z)) (SMP28717); Cardiolipin Biosynthesis CL(18:1(11Z)/20:4(5Z,8Z,11Z,14Z)/18:1(11Z)/22:6(4Z,7Z,10Z,13Z,16Z,19Z)) (SMP28718); Cardiolipin Biosynthesis CL(18:1(11Z)/20:4(5Z,8Z,11Z,14Z)/18:1(9Z)/16:0) (SMP28719); Cardiolipin Biosynthesis CL(18:1(11Z)/20:4(5Z,8Z,11Z,14Z)/18:1(9Z)/16:1(9Z)) (SMP28720); Cardiolipin Biosynthesis CL(18:1(11Z)/20:4(5Z,8Z,11Z,14Z)/18:1(9Z)/18:0) (SMP28721); Cardiolipin Biosynthesis CL(18:1(11Z)/20:4(5Z,8Z,11Z,14Z)/18:1(9Z)/18:1(11Z)) (SMP28722); Cardiolipin Biosynthesis CL(18:1(11Z)/20:4(5Z,8Z,11Z,14Z)/18:1(9Z)/18:1(9Z)) (SMP28723); Cardiolipin Biosynthesis CL(18:1(11Z)/20:4(5Z,8Z,11Z,14Z)/18:1(9Z)/18:2(9Z,12Z)) (SMP28724); Cardiolipin Biosynthesis CL(18:1(11Z)/20:4(5Z,8Z,11Z,14Z)/18:1(9Z)/20:4(5Z,8Z,11Z,14Z)) (SMP28725); Cardiolipin Biosynthesis CL(18:1(11Z)/20:4(5Z,8Z,11Z,14Z)/18:1(9Z)/22:5(4Z,7Z,10Z,13Z,16Z)) (SMP28726); Cardiolipin Biosynthesis CL(18:1(11Z)/20:4(5Z,8Z,11Z,14Z)/18:1(9Z)/22:5(7Z,10Z,13Z,16Z,19Z)) (SMP28727); Cardiolipin Biosynthesis CL(18:1(11Z)/20:4(5Z,8Z,11Z,14Z)/18:1(9Z)/22:6(4Z,7Z,10Z,13Z,16Z,19Z)) (SMP28728); Cardiolipin Biosynthesis CL(18:1(11Z)/20:4(5Z,8Z,11Z,14Z)/18:2(9Z,12Z)/18:1(11Z)) (SMP28729); Cardiolipin Biosynthesis CL(18:1(11Z)/20:4(5Z,8Z,11Z,14Z)/18:2(9Z,12Z)/18:1(9Z)) (SMP28730); Cardiolipin Biosynthesis CL(18:1(11Z)/20:4(5Z,8Z,11Z,14Z)/18:2(9Z,12Z)/18:2(9Z,12Z)) (SMP28731); Cardiolipin Biosynthesis CL(18:1(11Z)/20:4(5Z,8Z,11Z,14Z)/18:2(9Z,12Z)/20:4(5Z,8Z,11Z,14Z)) (SMP28732); Cardiolipin Biosynthesis CL(18:1(11Z)/20:4(5Z,8Z,11Z,14Z)/20:4(5Z,8Z,11Z,14Z)/16:0) (SMP28733); Cardiolipin Biosynthesis CL(18:1(11Z)/20:4(5Z,8Z,11Z,14Z)/20:4(5Z,8Z,11Z,14Z)/16:1(9Z)) (SMP28734); Cardiolipin Biosynthesis CL(18:1(11Z)/20:4(5Z,8Z,11Z,14Z)/20:4(5Z,8Z,11Z,14Z)/18:0) (SMP28735); Cardiolipin Biosynthesis CL(18:1(11Z)/20:4(5Z,8Z,11Z,14Z)/20:4(5Z,8Z,11Z,14Z)/18:1(11Z)) (SMP28736); Cardiolipin Biosynthesis CL(18:1(11Z)/20:4(5Z,8Z,11Z,14Z)/20:4(5Z,8Z,11Z,14Z)/18:1(9Z)) (SMP28737); Cardiolipin Biosynthesis CL(18:1(11Z)/20:4(5Z,8Z,11Z,14Z)/20:4(5Z,8Z,11Z,14Z)/18:2(9Z,12Z)) (SMP28738); Cardiolipin Biosynthesis CL(18:1(11Z)/20:4(5Z,8Z,11Z,14Z)/20:4(5Z,8Z,11Z,14Z)/20:4(5Z,8Z,11Z,14Z)) (SMP28739); Cardiolipin Biosynthesis CL(18:1(11Z)/20:4(5Z,8Z,11Z,14Z)/20:4(5Z,8Z,11Z,14Z)/22:5(4Z,7Z,10Z,13Z,16Z)) (SMP28740); Cardiolipin Biosynthesis CL(18:1(11Z)/20:4(5Z,8Z,11Z,14Z)/20:4(5Z,8Z,11Z,14Z)/22:5(7Z,10Z,13Z,16Z,19Z)) (SMP28741); Cardiolipin Biosynthesis CL(18:1(11Z)/20:4(5Z,8Z,11Z,14Z)/20:4(5Z,8Z,11Z,14Z)/22:6(4Z,7Z,10Z,13Z,16Z,19Z)) (SMP28742); Cardiolipin Biosynthesis CL(18:1(11Z)/20:4(5Z,8Z,11Z,14Z)/22:5(4Z,7Z,10Z,13Z,16Z)/18:1(11Z)) (SMP28743); Cardiolipin Biosynthesis CL(18:1(11Z)/20:4(5Z,8Z,11Z,14Z)/22:5(4Z,7Z,10Z,13Z,16Z)/18:1(9Z)) (SMP28744); Cardiolipin Biosynthesis CL(18:1(11Z)/20:4(5Z,8Z,11Z,14Z)/22:5(4Z,7Z,10Z,13Z,16Z)/20:4(5Z,8Z,11Z,14Z)) (SMP28745); Cardiolipin Biosynthesis CL(18:1(11Z)/20:4(5Z,8Z,11Z,14Z)/22:5(4Z,7Z,10Z,13Z,16Z)/22:5(4Z,7Z,10Z,13Z,16Z)) (SMP28746); Cardiolipin Biosynthesis CL(18:1(11Z)/20:4(5Z,8Z,11Z,14Z)/22:5(4Z,7Z,10Z,13Z,16Z)/22:5(7Z,10Z,13Z,16Z,19Z)) (SMP28747); Cardiolipin Biosynthesis CL(18:1(11Z)/20:4(5Z,8Z,11Z,14Z)/22:5(7Z,10Z,13Z,16Z,19Z)/18:1(11Z)) (SMP28748); Cardiolipin Biosynthesis CL(18:1(11Z)/20:4(5Z,8Z,11Z,14Z)/22:5(7Z,10Z,13Z,16Z,19Z)/18:1(9Z)) (SMP28749); Cardiolipin Biosynthesis CL(18:1(11Z)/20:4(5Z,8Z,11Z,14Z)/22:5(7Z,10Z,13Z,16Z,19Z)/20:4(5Z,8Z,11Z,14Z)) (SMP28750); Cardiolipin Biosynthesis CL(18:1(11Z)/20:4(5Z,8Z,11Z,14Z)/22:5(7Z,10Z,13Z,16Z,19Z)/22:5(4Z,7Z,10Z,13Z,16Z)) (SMP28751); Cardiolipin Biosynthesis CL(18:1(11Z)/20:4(5Z,8Z,11Z,14Z)/22:5(7Z,10Z,13Z,16Z,19Z)/22:5(7Z,10Z,13Z,16Z,19Z)) (SMP28752); Cardiolipin Biosynthesis CL(18:1(11Z)/20:4(5Z,8Z,11Z,14Z)/22:6(4Z,7Z,10Z,13Z,16Z,19Z)/18:1(11Z)) (SMP28753); Cardiolipin Biosynthesis CL(18:1(11Z)/20:4(5Z,8Z,11Z,14Z)/22:6(4Z,7Z,10Z,13Z,16Z,19Z)/18:1(9Z)) (SMP28754); Cardiolipin Biosynthesis CL(18:1(11Z)/20:4(5Z,8Z,11Z,14Z)/22:6(4Z,7Z,10Z,13Z,16Z,19Z)/20:4(5Z,8Z,11Z,14Z)) (SMP28755); Cardiolipin Biosynthesis CL(18:1(11Z)/20:4(5Z,8Z,11Z,14Z)/22:6(4Z,7Z,10Z,13Z,16Z,19Z)/22:6(4Z,7Z,10Z,13Z,16Z,19Z)) (SMP28756); Cardiolipin Biosynthesis CL(18:1(11Z)/22:5(4Z,7Z,10Z,13Z,16Z)/18:1(11Z)/22:5(4Z,7Z,10Z,13Z,16Z)) (SMP28757); Cardiolipin Biosynthesis CL(18:1(11Z)/22:5(4Z,7Z,10Z,13Z,16Z)/18:1(11Z)/22:5(7Z,10Z,13Z,16Z,19Z)) (SMP28758); Cardiolipin Biosynthesis CL(18:1(11Z)/22:5(4Z,7Z,10Z,13Z,16Z)/18:1(11Z)/22:6(4Z,7Z,10Z,13Z,16Z,19Z)) (SMP28759); Cardiolipin Biosynthesis CL(18:1(11Z)/22:5(4Z,7Z,10Z,13Z,16Z)/18:1(9Z)/16:0) (SMP28760); Cardiolipin Biosynthesis CL(18:1(11Z)/22:5(4Z,7Z,10Z,13Z,16Z)/18:1(9Z)/16:1(9Z)) (SMP28761); Cardiolipin Biosynthesis CL(18:1(11Z)/22:5(4Z,7Z,10Z,13Z,16Z)/18:1(9Z)/18:0) (SMP28762); Cardiolipin Biosynthesis CL(18:1(11Z)/22:5(4Z,7Z,10Z,13Z,16Z)/18:1(9Z)/18:1(11Z)) (SMP28763); Cardiolipin Biosynthesis CL(18:1(11Z)/22:5(4Z,7Z,10Z,13Z,16Z)/18:1(9Z)/18:1(9Z)) (SMP28764); Cardiolipin Biosynthesis CL(18:1(11Z)/22:5(4Z,7Z,10Z,13Z,16Z)/18:1(9Z)/18:2(9Z,12Z)) (SMP28765); Cardiolipin Biosynthesis CL(18:1(11Z)/22:5(4Z,7Z,10Z,13Z,16Z)/18:1(9Z)/20:4(5Z,8Z,11Z,14Z)) (SMP28766); Cardiolipin Biosynthesis CL(18:1(11Z)/22:5(4Z,7Z,10Z,13Z,16Z)/18:1(9Z)/22:5(4Z,7Z,10Z,13Z,16Z)) (SMP28767); Cardiolipin Biosynthesis CL(18:1(11Z)/22:5(4Z,7Z,10Z,13Z,16Z)/18:1(9Z)/22:5(7Z,10Z,13Z,16Z,19Z)) (SMP28768); Cardiolipin Biosynthesis CL(18:1(11Z)/22:5(4Z,7Z,10Z,13Z,16Z)/18:1(9Z)/22:6(4Z,7Z,10Z,13Z,16Z,19Z)) (SMP28769); Cardiolipin Biosynthesis CL(18:1(11Z)/22:5(4Z,7Z,10Z,13Z,16Z)/18:2(9Z,12Z)/18:1(11Z)) (SMP28770); Cardiolipin Biosynthesis CL(18:1(11Z)/22:5(4Z,7Z,10Z,13Z,16Z)/18:2(9Z,12Z)/18:1(9Z)) (SMP28771); Cardiolipin Biosynthesis CL(18:1(11Z)/22:5(4Z,7Z,10Z,13Z,16Z)/18:2(9Z,12Z)/18:2(9Z,12Z)) (SMP28772); Cardiolipin Biosynthesis CL(18:1(11Z)/22:5(4Z,7Z,10Z,13Z,16Z)/18:2(9Z,12Z)/22:5(4Z,7Z,10Z,13Z,16Z)) (SMP28773); Cardiolipin Biosynthesis CL(18:1(11Z)/22:5(4Z,7Z,10Z,13Z,16Z)/18:2(9Z,12Z)/22:5(7Z,10Z,13Z,16Z,19Z)) (SMP28774); Cardiolipin Biosynthesis CL(18:1(11Z)/22:5(4Z,7Z,10Z,13Z,16Z)/20:4(5Z,8Z,11Z,14Z)/18:1(11Z)) (SMP28775); Cardiolipin Biosynthesis CL(18:1(11Z)/22:5(4Z,7Z,10Z,13Z,16Z)/20:4(5Z,8Z,11Z,14Z)/18:1(9Z)) (SMP28776); Cardiolipin Biosynthesis CL(18:1(11Z)/22:5(4Z,7Z,10Z,13Z,16Z)/20:4(5Z,8Z,11Z,14Z)/20:4(5Z,8Z,11Z,14Z)) (SMP28777); Cardiolipin Biosynthesis CL(18:1(11Z)/22:5(4Z,7Z,10Z,13Z,16Z)/20:4(5Z,8Z,11Z,14Z)/22:5(4Z,7Z,10Z,13Z,16Z)) (SMP28778); Cardiolipin Biosynthesis CL(18:1(11Z)/22:5(4Z,7Z,10Z,13Z,16Z)/20:4(5Z,8Z,11Z,14Z)/22:5(7Z,10Z,13Z,16Z,19Z)) (SMP28779); Cardiolipin Biosynthesis CL(18:1(11Z)/22:5(4Z,7Z,10Z,13Z,16Z)/22:5(4Z,7Z,10Z,13Z,16Z)/16:0) (SMP28780); Cardiolipin Biosynthesis CL(18:1(11Z)/22:5(4Z,7Z,10Z,13Z,16Z)/22:5(4Z,7Z,10Z,13Z,16Z)/16:1(9Z)) (SMP28781); Cardiolipin Biosynthesis CL(18:1(11Z)/22:5(4Z,7Z,10Z,13Z,16Z)/22:5(4Z,7Z,10Z,13Z,16Z)/18:0) (SMP28782); Cardiolipin Biosynthesis CL(18:1(11Z)/22:5(4Z,7Z,10Z,13Z,16Z)/22:5(4Z,7Z,10Z,13Z,16Z)/18:1(11Z)) (SMP28783); Cardiolipin Biosynthesis CL(18:1(11Z)/22:5(4Z,7Z,10Z,13Z,16Z)/22:5(4Z,7Z,10Z,13Z,16Z)/18:1(9Z)) (SMP28784); Cardiolipin Biosynthesis CL(18:1(11Z)/22:5(4Z,7Z,10Z,13Z,16Z)/22:5(4Z,7Z,10Z,13Z,16Z)/18:2(9Z,12Z)) (SMP28785); Cardiolipin Biosynthesis CL(18:1(11Z)/22:5(4Z,7Z,10Z,13Z,16Z)/22:5(4Z,7Z,10Z,13Z,16Z)/20:4(5Z,8Z,11Z,14Z)) (SMP28786); Cardiolipin Biosynthesis CL(18:1(11Z)/22:5(4Z,7Z,10Z,13Z,16Z)/22:5(4Z,7Z,10Z,13Z,16Z)/22:5(4Z,7Z,10Z,13Z,16Z)) (SMP28787); Cardiolipin Biosynthesis CL(18:1(11Z)/22:5(4Z,7Z,10Z,13Z,16Z)/22:5(4Z,7Z,10Z,13Z,16Z)/22:5(7Z,10Z,13Z,16Z,19Z)) (SMP28788); Cardiolipin Biosynthesis CL(18:1(11Z)/22:5(4Z,7Z,10Z,13Z,16Z)/22:5(4Z,7Z,10Z,13Z,16Z)/22:6(4Z,7Z,10Z,13Z,16Z,19Z)) (SMP28789); Cardiolipin Biosynthesis CL(18:1(11Z)/22:5(4Z,7Z,10Z,13Z,16Z)/22:5(7Z,10Z,13Z,16Z,19Z)/16:0) (SMP28790); Cardiolipin Biosynthesis CL(18:1(11Z)/22:5(4Z,7Z,10Z,13Z,16Z)/22:5(7Z,10Z,13Z,16Z,19Z)/16:1(9Z)) (SMP28791); Cardiolipin Biosynthesis CL(18:1(11Z)/22:5(4Z,7Z,10Z,13Z,16Z)/22:5(7Z,10Z,13Z,16Z,19Z)/18:0) (SMP28792); Cardiolipin Biosynthesis CL(18:1(11Z)/22:5(4Z,7Z,10Z,13Z,16Z)/22:5(7Z,10Z,13Z,16Z,19Z)/18:1(11Z)) (SMP28793); Cardiolipin Biosynthesis CL(18:1(11Z)/22:5(4Z,7Z,10Z,13Z,16Z)/22:5(7Z,10Z,13Z,16Z,19Z)/18:1(9Z)) (SMP28794); Cardiolipin Biosynthesis CL(18:1(11Z)/22:5(4Z,7Z,10Z,13Z,16Z)/22:5(7Z,10Z,13Z,16Z,19Z)/18:2(9Z,12Z)) (SMP28795); Cardiolipin Biosynthesis CL(18:1(11Z)/22:5(4Z,7Z,10Z,13Z,16Z)/22:5(7Z,10Z,13Z,16Z,19Z)/20:4(5Z,8Z,11Z,14Z)) (SMP28796); Cardiolipin Biosynthesis CL(18:1(11Z)/22:5(4Z,7Z,10Z,13Z,16Z)/22:5(7Z,10Z,13Z,16Z,19Z)/22:5(4Z,7Z,10Z,13Z,16Z)) (SMP28797); Cardiolipin Biosynthesis CL(18:1(11Z)/22:5(4Z,7Z,10Z,13Z,16Z)/22:5(7Z,10Z,13Z,16Z,19Z)/22:5(7Z,10Z,13Z,16Z,19Z)) (SMP28798); Cardiolipin Biosynthesis CL(18:1(11Z)/22:5(4Z,7Z,10Z,13Z,16Z)/22:5(7Z,10Z,13Z,16Z,19Z)/22:6(4Z,7Z,10Z,13Z,16Z,19Z)) (SMP28799); Cardiolipin Biosynthesis CL(18:1(11Z)/22:5(4Z,7Z,10Z,13Z,16Z)/22:6(4Z,7Z,10Z,13Z,16Z,19Z)/18:1(11Z)) (SMP28800); Cardiolipin Biosynthesis CL(18:1(11Z)/22:5(4Z,7Z,10Z,13Z,16Z)/22:6(4Z,7Z,10Z,13Z,16Z,19Z)/18:1(9Z)) (SMP28801); Cardiolipin Biosynthesis CL(18:1(11Z)/22:5(4Z,7Z,10Z,13Z,16Z)/22:6(4Z,7Z,10Z,13Z,16Z,19Z)/22:5(4Z,7Z,10Z,13Z,16Z)) (SMP28802); Cardiolipin Biosynthesis CL(18:1(11Z)/22:5(4Z,7Z,10Z,13Z,16Z)/22:6(4Z,7Z,10Z,13Z,16Z,19Z)/22:5(7Z,10Z,13Z,16Z,19Z)) (SMP28803); Cardiolipin Biosynthesis CL(18:1(11Z)/22:5(4Z,7Z,10Z,13Z,16Z)/22:6(4Z,7Z,10Z,13Z,16Z,19Z)/22:6(4Z,7Z,10Z,13Z,16Z,19Z)) (SMP28804); Cardiolipin Biosynthesis CL(18:1(11Z)/22:5(7Z,10Z,13Z,16Z,19Z)/18:1(11Z)/22:5(7Z,10Z,13Z,16Z,19Z)) (SMP28805); Cardiolipin Biosynthesis CL(18:1(11Z)/22:5(7Z,10Z,13Z,16Z,19Z)/18:1(11Z)/22:6(4Z,7Z,10Z,13Z,16Z,19Z)) (SMP28806); Cardiolipin Biosynthesis CL(18:1(11Z)/22:5(7Z,10Z,13Z,16Z,19Z)/18:1(9Z)/16:0) (SMP28807); Cardiolipin Biosynthesis CL(18:1(11Z)/22:5(7Z,10Z,13Z,16Z,19Z)/18:1(9Z)/16:1(9Z)) (SMP28808); Cardiolipin Biosynthesis CL(18:1(11Z)/22:5(7Z,10Z,13Z,16Z,19Z)/18:1(9Z)/18:0) (SMP28809); Cardiolipin Biosynthesis CL(18:1(11Z)/22:5(7Z,10Z,13Z,16Z,19Z)/18:1(9Z)/18:1(11Z)) (SMP28810); Cardiolipin Biosynthesis CL(18:1(11Z)/22:5(7Z,10Z,13Z,16Z,19Z)/18:1(9Z)/18:1(9Z)) (SMP28811); Cardiolipin Biosynthesis CL(18:1(11Z)/22:5(7Z,10Z,13Z,16Z,19Z)/18:1(9Z)/18:2(9Z,12Z)) (SMP28812); Cardiolipin Biosynthesis CL(18:1(11Z)/22:5(7Z,10Z,13Z,16Z,19Z)/18:1(9Z)/20:4(5Z,8Z,11Z,14Z)) (SMP28813); Cardiolipin Biosynthesis CL(18:1(11Z)/22:5(7Z,10Z,13Z,16Z,19Z)/18:1(9Z)/22:5(4Z,7Z,10Z,13Z,16Z)) (SMP28814); Cardiolipin Biosynthesis CL(18:1(11Z)/22:5(7Z,10Z,13Z,16Z,19Z)/18:1(9Z)/22:5(7Z,10Z,13Z,16Z,19Z)) (SMP28815); Cardiolipin Biosynthesis CL(18:1(11Z)/22:5(7Z,10Z,13Z,16Z,19Z)/18:1(9Z)/22:6(4Z,7Z,10Z,13Z,16Z,19Z)) (SMP28816); Cardiolipin Biosynthesis CL(18:1(11Z)/22:5(7Z,10Z,13Z,16Z,19Z)/18:2(9Z,12Z)/18:1(11Z)) (SMP28817); Cardiolipin Biosynthesis CL(18:1(11Z)/22:5(7Z,10Z,13Z,16Z,19Z)/18:2(9Z,12Z)/18:1(9Z)) (SMP28818); Cardiolipin Biosynthesis CL(18:1(11Z)/22:5(7Z,10Z,13Z,16Z,19Z)/18:2(9Z,12Z)/18:2(9Z,12Z)) (SMP28819); Cardiolipin Biosynthesis CL(18:1(11Z)/22:5(7Z,10Z,13Z,16Z,19Z)/18:2(9Z,12Z)/22:5(4Z,7Z,10Z,13Z,16Z)) (SMP28820); Cardiolipin Biosynthesis CL(18:1(11Z)/22:5(7Z,10Z,13Z,16Z,19Z)/18:2(9Z,12Z)/22:5(7Z,10Z,13Z,16Z,19Z)) (SMP28821); Cardiolipin Biosynthesis CL(18:1(11Z)/22:5(7Z,10Z,13Z,16Z,19Z)/20:4(5Z,8Z,11Z,14Z)/18:1(11Z)) (SMP28822); Cardiolipin Biosynthesis CL(18:1(11Z)/22:5(7Z,10Z,13Z,16Z,19Z)/20:4(5Z,8Z,11Z,14Z)/18:1(9Z)) (SMP28823); Cardiolipin Biosynthesis CL(18:1(11Z)/22:5(7Z,10Z,13Z,16Z,19Z)/20:4(5Z,8Z,11Z,14Z)/20:4(5Z,8Z,11Z,14Z)) (SMP28824); Cardiolipin Biosynthesis CL(18:1(11Z)/22:5(7Z,10Z,13Z,16Z,19Z)/20:4(5Z,8Z,11Z,14Z)/22:5(4Z,7Z,10Z,13Z,16Z)) (SMP28825); Cardiolipin Biosynthesis CL(18:1(11Z)/22:5(7Z,10Z,13Z,16Z,19Z)/20:4(5Z,8Z,11Z,14Z)/22:5(7Z,10Z,13Z,16Z,19Z)) (SMP28826); Cardiolipin Biosynthesis CL(18:1(11Z)/22:5(7Z,10Z,13Z,16Z,19Z)/22:5(4Z,7Z,10Z,13Z,16Z)/16:0) (SMP28827); Cardiolipin Biosynthesis CL(18:1(11Z)/22:5(7Z,10Z,13Z,16Z,19Z)/22:5(4Z,7Z,10Z,13Z,16Z)/16:1(9Z)) (SMP28828); Cardiolipin Biosynthesis CL(18:1(11Z)/22:5(7Z,10Z,13Z,16Z,19Z)/22:5(4Z,7Z,10Z,13Z,16Z)/18:0) (SMP28829); Cardiolipin Biosynthesis CL(18:1(11Z)/22:5(7Z,10Z,13Z,16Z,19Z)/22:5(4Z,7Z,10Z,13Z,16Z)/18:1(11Z)) (SMP28830); Cardiolipin Biosynthesis CL(18:1(11Z)/22:5(7Z,10Z,13Z,16Z,19Z)/22:5(4Z,7Z,10Z,13Z,16Z)/18:1(9Z)) (SMP28831); Cardiolipin Biosynthesis CL(18:1(11Z)/22:5(7Z,10Z,13Z,16Z,19Z)/22:5(4Z,7Z,10Z,13Z,16Z)/18:2(9Z,12Z)) (SMP28832); Cardiolipin Biosynthesis CL(18:1(11Z)/22:5(7Z,10Z,13Z,16Z,19Z)/22:5(4Z,7Z,10Z,13Z,16Z)/20:4(5Z,8Z,11Z,14Z)) (SMP28833); Cardiolipin Biosynthesis CL(18:1(11Z)/22:5(7Z,10Z,13Z,16Z,19Z)/22:5(4Z,7Z,10Z,13Z,16Z)/22:5(4Z,7Z,10Z,13Z,16Z)) (SMP28834); Cardiolipin Biosynthesis CL(18:1(11Z)/22:5(7Z,10Z,13Z,16Z,19Z)/22:5(4Z,7Z,10Z,13Z,16Z)/22:5(7Z,10Z,13Z,16Z,19Z)) (SMP28835); Cardiolipin Biosynthesis CL(18:1(11Z)/22:5(7Z,10Z,13Z,16Z,19Z)/22:5(4Z,7Z,10Z,13Z,16Z)/22:6(4Z,7Z,10Z,13Z,16Z,19Z)) (SMP28836); Cardiolipin Biosynthesis CL(18:1(11Z)/22:5(7Z,10Z,13Z,16Z,19Z)/22:5(7Z,10Z,13Z,16Z,19Z)/16:0) (SMP28837); Cardiolipin Biosynthesis CL(18:1(11Z)/22:5(7Z,10Z,13Z,16Z,19Z)/22:5(7Z,10Z,13Z,16Z,19Z)/16:1(9Z)) (SMP28838); Cardiolipin Biosynthesis CL(18:1(11Z)/22:5(7Z,10Z,13Z,16Z,19Z)/22:5(7Z,10Z,13Z,16Z,19Z)/18:0) (SMP28839); Cardiolipin Biosynthesis CL(18:1(11Z)/22:5(7Z,10Z,13Z,16Z,19Z)/22:5(7Z,10Z,13Z,16Z,19Z)/18:1(11Z)) (SMP28840); Cardiolipin Biosynthesis CL(18:1(11Z)/22:5(7Z,10Z,13Z,16Z,19Z)/22:5(7Z,10Z,13Z,16Z,19Z)/18:1(9Z)) (SMP28841); Cardiolipin Biosynthesis CL(18:1(11Z)/22:5(7Z,10Z,13Z,16Z,19Z)/22:5(7Z,10Z,13Z,16Z,19Z)/18:2(9Z,12Z)) (SMP28842); Cardiolipin Biosynthesis CL(18:1(11Z)/22:5(7Z,10Z,13Z,16Z,19Z)/22:5(7Z,10Z,13Z,16Z,19Z)/20:4(5Z,8Z,11Z,14Z)) (SMP28843); Cardiolipin Biosynthesis CL(18:1(11Z)/22:5(7Z,10Z,13Z,16Z,19Z)/22:5(7Z,10Z,13Z,16Z,19Z)/22:5(4Z,7Z,10Z,13Z,16Z)) (SMP28844); Cardiolipin Biosynthesis CL(18:1(11Z)/22:5(7Z,10Z,13Z,16Z,19Z)/22:5(7Z,10Z,13Z,16Z,19Z)/22:5(7Z,10Z,13Z,16Z,19Z)) (SMP28845); Cardiolipin Biosynthesis CL(18:1(11Z)/22:5(7Z,10Z,13Z,16Z,19Z)/22:5(7Z,10Z,13Z,16Z,19Z)/22:6(4Z,7Z,10Z,13Z,16Z,19Z)) (SMP28846); Cardiolipin Biosynthesis CL(18:1(11Z)/22:5(7Z,10Z,13Z,16Z,19Z)/22:6(4Z,7Z,10Z,13Z,16Z,19Z)/18:1(11Z)) (SMP28847); Cardiolipin Biosynthesis CL(18:1(11Z)/22:5(7Z,10Z,13Z,16Z,19Z)/22:6(4Z,7Z,10Z,13Z,16Z,19Z)/18:1(9Z)) (SMP28848); Cardiolipin Biosynthesis CL(18:1(11Z)/22:5(7Z,10Z,13Z,16Z,19Z)/22:6(4Z,7Z,10Z,13Z,16Z,19Z)/22:5(4Z,7Z,10Z,13Z,16Z)) (SMP28849); Cardiolipin Biosynthesis CL(18:1(11Z)/22:5(7Z,10Z,13Z,16Z,19Z)/22:6(4Z,7Z,10Z,13Z,16Z,19Z)/22:5(7Z,10Z,13Z,16Z,19Z)) (SMP28850); Cardiolipin Biosynthesis CL(18:1(11Z)/22:5(7Z,10Z,13Z,16Z,19Z)/22:6(4Z,7Z,10Z,13Z,16Z,19Z)/22:6(4Z,7Z,10Z,13Z,16Z,19Z)) (SMP28851); Cardiolipin Biosynthesis CL(18:1(11Z)/22:6(4Z,7Z,10Z,13Z,16Z,19Z)/18:1(11Z)/22:6(4Z,7Z,10Z,13Z,16Z,19Z)) (SMP28852); Cardiolipin Biosynthesis CL(18:1(11Z)/22:6(4Z,7Z,10Z,13Z,16Z,19Z)/18:1(9Z)/16:0) (SMP28853); Cardiolipin Biosynthesis CL(18:1(11Z)/22:6(4Z,7Z,10Z,13Z,16Z,19Z)/18:1(9Z)/16:1(9Z)) (SMP28854); Cardiolipin Biosynthesis CL(18:1(11Z)/22:6(4Z,7Z,10Z,13Z,16Z,19Z)/18:1(9Z)/18:0) (SMP28855); Cardiolipin Biosynthesis CL(18:1(11Z)/22:6(4Z,7Z,10Z,13Z,16Z,19Z)/18:1(9Z)/18:1(11Z)) (SMP28856); Cardiolipin Biosynthesis CL(18:1(11Z)/22:6(4Z,7Z,10Z,13Z,16Z,19Z)/18:1(9Z)/18:1(9Z)) (SMP28857); Cardiolipin Biosynthesis CL(18:1(11Z)/22:6(4Z,7Z,10Z,13Z,16Z,19Z)/18:1(9Z)/18:2(9Z,12Z)) (SMP28858); Cardiolipin Biosynthesis CL(18:1(11Z)/22:6(4Z,7Z,10Z,13Z,16Z,19Z)/18:1(9Z)/20:4(5Z,8Z,11Z,14Z)) (SMP28859); Cardiolipin Biosynthesis CL(18:1(11Z)/22:6(4Z,7Z,10Z,13Z,16Z,19Z)/18:1(9Z)/22:5(4Z,7Z,10Z,13Z,16Z)) (SMP28860); Cardiolipin Biosynthesis CL(18:1(11Z)/22:6(4Z,7Z,10Z,13Z,16Z,19Z)/18:1(9Z)/22:5(7Z,10Z,13Z,16Z,19Z)) (SMP28861); Cardiolipin Biosynthesis CL(18:1(11Z)/22:6(4Z,7Z,10Z,13Z,16Z,19Z)/18:1(9Z)/22:6(4Z,7Z,10Z,13Z,16Z,19Z)) (SMP28862); Cardiolipin Biosynthesis CL(18:1(11Z)/22:6(4Z,7Z,10Z,13Z,16Z,19Z)/18:2(9Z,12Z)/18:1(11Z)) (SMP28863); Cardiolipin Biosynthesis CL(18:1(11Z)/22:6(4Z,7Z,10Z,13Z,16Z,19Z)/18:2(9Z,12Z)/18:1(9Z)) (SMP28864); Cardiolipin Biosynthesis CL(18:1(11Z)/22:6(4Z,7Z,10Z,13Z,16Z,19Z)/18:2(9Z,12Z)/18:2(9Z,12Z)) (SMP28865); Cardiolipin Biosynthesis CL(18:1(11Z)/22:6(4Z,7Z,10Z,13Z,16Z,19Z)/18:2(9Z,12Z)/22:6(4Z,7Z,10Z,13Z,16Z,19Z)) (SMP28866); Cardiolipin Biosynthesis CL(18:1(11Z)/22:6(4Z,7Z,10Z,13Z,16Z,19Z)/20:4(5Z,8Z,11Z,14Z)/18:1(11Z)) (SMP28867); Cardiolipin Biosynthesis CL(18:1(11Z)/22:6(4Z,7Z,10Z,13Z,16Z,19Z)/20:4(5Z,8Z,11Z,14Z)/18:1(9Z)) (SMP28868); Cardiolipin Biosynthesis CL(18:1(11Z)/22:6(4Z,7Z,10Z,13Z,16Z,19Z)/20:4(5Z,8Z,11Z,14Z)/20:4(5Z,8Z,11Z,14Z)) (SMP28869); Cardiolipin Biosynthesis CL(18:1(11Z)/22:6(4Z,7Z,10Z,13Z,16Z,19Z)/20:4(5Z,8Z,11Z,14Z)/22:6(4Z,7Z,10Z,13Z,16Z,19Z)) (SMP28870); Cardiolipin Biosynthesis CL(18:1(11Z)/22:6(4Z,7Z,10Z,13Z,16Z,19Z)/22:5(4Z,7Z,10Z,13Z,16Z)/18:1(11Z)) (SMP28871); Cardiolipin Biosynthesis CL(18:1(11Z)/22:6(4Z,7Z,10Z,13Z,16Z,19Z)/22:5(4Z,7Z,10Z,13Z,16Z)/18:1(9Z)) (SMP28872)

Protein: Glycerol-3-phosphate acyltransferase 1, mitochondrial (gene GPAM, UniProt Q9HCL2, HMDBP00838, locus 10q25.2); also called GPAT-1 (part 8 of 163)